One subsystem of AGORA2 Streptococcus pneumoniae GA04216, a genome-scale metabolic model of Streptococcus pneumoniae GA04216, version 2.01: 21 reactions and 1 gene.

- 2-Octaprenyl-3-methyl-6-methoxy-1,4-benzoquinone + NADPH + O2 -> H2O + NADP+ + 2-Octaprenyl-3-methyl-5-hydroxy-6-methoxy-1,4-benzoquinone in the cytosol. oxidoreductase (EC 1.14.13.-), no gene assigned. MetaNetX MNXR60025.
- S-Adenosyl-L-methionine + 2-Octaprenyl-3-methyl-5-hydroxy-6-methoxy-1,4-benzoquinone <-> S-Adenosyl-L-homocysteine + Ubiquinone-8 in the cytosol. 3-demethylubiquinone-9 3-o-methyltransferase (EC 2.1.1.64), no gene assigned. MetaNetX MNXR85363.
- S-Adenosyl-L-homocysteine + H+ + Menaquinone 7 -> 2-Demethylmenaquinone 7 + S-Adenosyl-L-methionine in the cytosol. S-adenosylmethione:2-demthylmenaquinone methyltransferase (menaquinone 7), reversed (EC 2.1.1.163), no gene assigned. MetaNetX MNXR81103.
- 2-Demethylmenaquinone 7 + CO2 + NADH + Diphosphate -> 1,4-Dihydroxy-2-naphthoate + all-trans-Heptaprenyl diphosphate + NAD+ in the cytosol. 1,4-dihydroxy-2-naphthoate polyprenyltransferase (EC 2.5.1.74), no gene assigned. MetaNetX MNXR79883.
- 1,4-Dihydroxy-2-naphthoate + H+ + all-trans-Octaprenyl diphosphate -> 2-Demethylmenaquinol 8 + CO2 + Diphosphate in the cytosol. 1,4-dihydroxy-2-naphthoate octaprenyltransferase (EC 2.5.1.74), no gene assigned. MetaNetX MNXR55224.
- 2-Demethylmenaquinone 8 + S-Adenosyl-L-methionine <-> S-Adenosyl-L-homocysteine + H+ + Menaquinone 8 in the cytosol. S-adenosylmethione:2-demthylmenaquinone methyltransferase (menaquinone 8), encoded by 1069624.3.1485.peg. MetaNetX MNXR68360.
- 2-Octaprenyl-3-methyl-5-hydroxy-6-methoxy-1,4-benzoquinol + S-Adenosyl-L-methionine -> S-Adenosyl-L-homocysteine + H+ + Ubiquinol-8 in the cytosol. 3-Dimethylubiquinonol 3-methyltransferase (EC 2.1.1.64), no gene assigned. MetaNetX MNXR1632.
- 2-Octaprenyl-6-hydroxyphenol + S-Adenosyl-L-methionine -> 2-Octaprenyl-6-methoxyphenol + S-Adenosyl-L-homocysteine + H+ in the cytosol. 2-octaprenyl-6-hydroxyphenol methylase (EC 2.1.1.222, 2.1.1.64), no gene assigned. MetaNetX MNXR3953.
- 2-Octaprenyl-6-methoxyphenol + O2 -> 2-Octaprenyl-6-methoxy-1,4-benzoquinone + H2O in the cytosol. 2-octaprenyl-6-methoxyphenol hydroxylase (EC 1.14.13.-), no gene assigned. MetaNetX MNXR80794.
- 2-Octaprenyl-6-methoxyphenol + 2 ATP + 3 H2O + NAD+ -> 2-Octaprenyl-6-methoxy-1,4-benzoquinol + 2 ADP + 3 H+ + NADH + 2 phosphate in the cytosol. 2-octaprenyl-6-methoxyphenol hydroxylase (anaerobic) (EC 1.14.13.-), no gene assigned.
- 2-Octaprenyl-6-methoxy-1,4-benzoquinol + S-Adenosyl-L-methionine -> 2-Octaprenyl-3-methyl-6-methoxy- 1,4-benzoquinol + S-Adenosyl-L-homocysteine + H+ in the cytosol. 2-Octaprenyl-6-methoxy-benzoquinol methylase (EC 2.1.1.201), no gene assigned. MetaNetX MNXR69584.
- 2-Octaprenyl-3-methyl-6-methoxy- 1,4-benzoquinol + 2 ATP + 3 H2O + NAD+ -> 2-Octaprenyl-3-methyl-5-hydroxy-6-methoxy-1,4-benzoquinol + 2 ADP + 3 H+ + NADH + 2 phosphate in the cytosol. 2-Octaprenyl-3-methyl-6-methoxy-1,4-benzoquinol hydroxylase (anaerobic) (EC 1.14.13.-), no gene assigned. MetaNetX MNXR69587.
- chorismate -> 4-hydroxybenzoate + Pyruvate in the cytosol. Chorismate pyruvate lyase (EC 4.1.3.40), no gene assigned. MetaNetX MNXR1161.
- 4-hydroxybenzoate + all-trans-Octaprenyl diphosphate -> 3-Octaprenyl-4-hydroxybenzoate + Diphosphate in the cytosol. Hydroxybenzoate octaprenyltransferase (EC 2.5.1.39), no gene assigned. MetaNetX MNXR55621.
- 3-Octaprenyl-4-hydroxybenzoate + H+ -> 2-Octaprenylphenol + CO2 in the cytosol. Octaprenyl-hydroxybenzoate decarboxylase (EC 4.1.1.-), no gene assigned. MetaNetX MNXR3978.
- 2-Octaprenylphenol + 2 ATP + 3 H2O + NAD+ -> 2-Octaprenyl-6-hydroxyphenol + 2 ADP + 3 H+ + NADH + 2 phosphate in the cytosol. 2-Octaprenylphenol hydroxylase (anaerobic), no gene assigned. MetaNetX MNXR3981.
- 2-Oxoglutarate + H+ + Isochorismate <-> 2-Succinyl-6-hydroxy-2,4-cyclohexadiene-1-carboxylate + CO2 + Pyruvate in the cytosol. 2 succinyl 6 hydroxy 2 4 cyclohexadiene 1 carboxylate synthase (EC 4.2.99.20, 2.2.1.9), no gene assigned. MetaNetX MNXR27537.
- 2-Succinyl-6-hydroxy-2,4-cyclohexadiene-1-carboxylate -> H2O + o-Succinylbenzoate in the cytosol. O-succinylbenzoate-CoA synthase (EC 4.2.1.-), no gene assigned. MetaNetX MNXR4945.
- ATP + CoA + o-Succinylbenzoate -> AMP + Diphosphate + O-Succinylbenzoyl-CoA in the cytosol. o-succinylbenzoate-CoA ligase (EC 6.2.1.26), no gene assigned. MetaNetX MNXR4944.
- O-Succinylbenzoyl-CoA -> CoA + 1,4-Dihydroxy-2-naphthoate in the cytosol. naphthoate synthase (EC 4.1.3.36), no gene assigned. MetaNetX MNXR3857.
- chorismate <-> Isochorismate in the cytosol. isochorismate synthase (EC 5.4.99.6), no gene assigned. MetaNetX MNXR3070.

Subsystem: Ubiquinone and other terpenoid-quinone biosynthesis